Fatty acid elongation in mitochondria in an organism or community that the file does not name
Subsystem of model (BioSystemsUM/merlinv4_paper), a genome-scale metabolic model of an organism or community that the file does not name. It holds 11 reactions and 16 genes.
The model file names no subsystems; reactions are grouped by the subsystem or pathway that their identifiers have in BiGG, VMH, KEGG or MetaCyc, so a group may be only a fragment of its pathway.

- (S)-3-Hydroxytetradecanoyl-CoA_null <=> Trans-Tetradec-2-enoyl-CoA_null + H2O H2O_H2O in the 11. (S)-3-Hydroxytetradecanoyl-CoA<=>Trans-Tetradec-2-enoyl-CoA+H2OH2O (EC 4.2.1.17, 4.2.1.74), encoded by maker_Scaffold_23-augustus-gene-0.68-mRNA-1 protein AED_0.07 eAED_0.07 QI_0|1|0.83|1|0.6|0.5|6|720|279.
- Nicotinamide adenine dinucleotide phosphate - reduced_C21H26N7O17P3 + H+_H + Trans-Tetradec-2-enoyl-CoA_null => Tetradecanoyl-CoA (n-C14:0CoA)_null + Nicotinamide adenine dinucleotide phosphate_C21H25N7O17P3 in the 11. Nicotinamideadeninedinucleotidephosphate-reduced+H++Trans-Tetradec-2-enoyl-CoA=>Tetradecanoyl-CoA(n-C14:0CoA)+Nicotinamideadeninedinucleotidephosphate (EC 1.3.1.38, 1.3.1.8), encoded by maker_Scaffold_41-augustus-gene-0.149-mRNA-1 protein AED_0.15 eAED_0.15 QI_0|1|0.85|1|1|1|7|0|310.
- Nicotinamide adenine dinucleotide - reduced_C21H27N7O14P2 + 3-Oxohexadecanoyl-CoA_null + H+_H <=> (S)-3-Hydroxyhexadecanoyl-CoA_null + Nicotinamide adenine dinucleotide_C21H26N7O14P2 in the 11. Nicotinamideadeninedinucleotide-reduced+3-Oxohexadecanoyl-CoA+H+<=>(S)-3-Hydroxyhexadecanoyl-CoA+Nicotinamideadeninedinucleotide (EC 1.1.1.211, 1.1.1.35), encoded by maker_Scaffold_1108-snap-gene-0.33-mRNA-1 protein AED_0.17 eAED_0.17 QI_0|0.84|0.64|0.92|0.69|0.78|14|0|556.
- (S)-3-Hydroxyhexadecanoyl-CoA_null <=> Trans-Hexadec-2-enoyl-CoA_null + H2O H2O_H2O in the 11. (S)-3-Hydroxyhexadecanoyl-CoA<=>Trans-Hexadec-2-enoyl-CoA+H2OH2O (EC 4.2.1.17, 4.2.1.74), encoded by maker_Scaffold_23-augustus-gene-0.68-mRNA-1 protein AED_0.07 eAED_0.07 QI_0|1|0.83|1|0.6|0.5|6|720|279.
- Acetyl-CoA_C23H34N7O17P3S + Hexanoyl-CoA (n-C6:0CoA)_null => Coenzyme A_C21H32N7O16P3S + 3-Oxooctanoyl-CoA_null in the 11. Acetyl-CoA+Hexanoyl-CoA(n-C6:0CoA)=>CoenzymeA+3-Oxooctanoyl-CoA (EC 2.3.1.9), encoded by maker_Scaffold_53-snap-gene-0.110-mRNA-1 protein AED_0.15 eAED_0.16 QI_0|1|0.87|1|1|1|8|0|427.
- Nicotinamide adenine dinucleotide - reduced_C21H27N7O14P2 + H+_H + 3-Oxooctanoyl-CoA_null <=> (S)-3-Hydroxyoctanoyl-CoA_null + Nicotinamide adenine dinucleotide_C21H26N7O14P2 in the 11. Nicotinamideadeninedinucleotide-reduced+H++3-Oxooctanoyl-CoA<=>(S)-3-Hydroxyoctanoyl-CoA+Nicotinamideadeninedinucleotide (EC 1.1.1.211, 1.1.1.35), encoded by maker_Scaffold_1108-snap-gene-0.33-mRNA-1 protein AED_0.17 eAED_0.17 QI_0|0.84|0.64|0.92|0.69|0.78|14|0|556.
- (S)-3-Hydroxyoctanoyl-CoA_null <=> Trans-Oct-2-enoyl-CoA_null + H2O H2O_H2O in the 11. (S)-3-Hydroxyoctanoyl-CoA<=>Trans-Oct-2-enoyl-CoA+H2OH2O (EC 4.2.1.17, 4.2.1.74), encoded by maker_Scaffold_23-augustus-gene-0.68-mRNA-1 protein AED_0.07 eAED_0.07 QI_0|1|0.83|1|0.6|0.5|6|720|279.
- Trans-Oct-2-enoyl-CoA_null + Nicotinamide adenine dinucleotide phosphate - reduced_C21H26N7O17P3 + H+_H => Octanoyl-CoA (n-C8:0CoA)_null + Nicotinamide adenine dinucleotide phosphate_C21H25N7O17P3 in the 11. Trans-Oct-2-enoyl-CoA+Nicotinamideadeninedinucleotidephosphate-reduced+H+=>Octanoyl-CoA(n-C8:0CoA)+Nicotinamideadeninedinucleotidephosphate (EC 1.3.1.38, 1.3.1.8), encoded by maker_Scaffold_41-augustus-gene-0.149-mRNA-1 protein AED_0.15 eAED_0.15 QI_0|1|0.85|1|1|1|7|0|310.
- Acetyl-CoA_C23H34N7O17P3S + Butanoyl-CoA_C25H38N7O17P3S => Coenzyme A_C21H32N7O16P3S + 3-Oxohexanoyl-CoA_null in the 11. Acetyl-CoA+Butanoyl-CoA=>CoenzymeA+3-Oxohexanoyl-CoA (EC 2.3.1.16, 2.3.1.9), encoded by maker_Scaffold_53-snap-gene-0.110-mRNA-1 protein AED_0.15 eAED_0.16 QI_0|1|0.87|1|1|1|8|0|427.
- Nicotinamide adenine dinucleotide - reduced_C21H27N7O14P2 + 3-Oxohexanoyl-CoA_null + H+_H <=> Nicotinamide adenine dinucleotide_C21H26N7O14P2 + (S)-3-Hydroxyhexanoyl-CoA_null in the 11. Nicotinamideadeninedinucleotide-reduced+3-Oxohexanoyl-CoA+H+<=>Nicotinamideadeninedinucleotide+(S)-3-Hydroxyhexanoyl-CoA (EC 1.1.1.211, 1.1.1.35), encoded by maker_Scaffold_1108-snap-gene-0.33-mRNA-1 protein AED_0.17 eAED_0.17 QI_0|0.84|0.64|0.92|0.69|0.78|14|0|556.
- (S)-3-Hydroxyhexanoyl-CoA_null <=> Trans-Hex-2-enoyl-CoA_null + H2O H2O_H2O in the 11. (S)-3-Hydroxyhexanoyl-CoA<=>Trans-Hex-2-enoyl-CoA+H2OH2O (EC 4.2.1.17, 4.2.1.74), encoded by maker_Scaffold_23-augustus-gene-0.68-mRNA-1 protein AED_0.07 eAED_0.07 QI_0|1|0.83|1|0.6|0.5|6|720|279.

Genes: maker_Scaffold_23-augustus-gene-0.68-mRNA-1, protein, AED_0.07, eAED_0.07, QI_0|1|0.83|1|0.6|0.5|6|720|279, maker_Scaffold_41-augustus-gene-0.149-mRNA-1, AED_0.15, eAED_0.15, QI_0|1|0.85|1|1|1|7|0|310, maker_Scaffold_1108-snap-gene-0.33-mRNA-1, AED_0.17, eAED_0.17, QI_0|0.84|0.64|0.92|0.69|0.78|14|0|556, maker_Scaffold_53-snap-gene-0.110-mRNA-1, eAED_0.16, QI_0|1|0.87|1|1|1|8|0|427